# Riboflavin metabolism - Sporosarcina sp. PTS2304
KEGG pathway spos00740
Organism: Sporosarcina sp. PTS2304 (Prokaryotes > Bacteria > Bacilli > Sporosarcina)
Projected from a reference pathway through KEGG orthologs, so not all of it need apply to this organism.
Only part of this genome's gene assignments is listed here.
Class: Metabolism > Metabolism of cofactors and vitamins

Riboflavin biosynthesis, plants and bacteria, GTP => riboflavin/FMN/FAD (module M00125, complete in this genome)
1. GTP => 2,5-Diamino-6-(5-phospho-D-ribosylamino)pyrimidin-4(3H)-one. Reaction R00425.
2. 2,5-Diamino-6-(5-phospho-D-ribosylamino)pyrimidin-4(3H)-one => 5-Amino-6-(5'-phosphoribosylamino)uracil. 2,5-Diamino-6-(5-phospho-D-ribosylamino)pyrimidin-4(3H)-one + H2O <=> 5-Amino-6-(5'-phosphoribosylamino)uracil + Ammonia (R03459, EC 3.5.4.26). Catalysed by diaminohydroxyphosphoribosylaminopyrimidine deaminase / 5-amino-6-(5-phosphoribosylamino)uracil reductase: ribD (DV702_07470).
3. 5-Amino-6-(5'-phosphoribosylamino)uracil => 5-Amino-6-(5'-phospho-D-ribitylamino)uracil. 5-Amino-6-(5'-phospho-D-ribitylamino)uracil + NADP+ <=> 5-Amino-6-(5'-phosphoribosylamino)uracil + NADPH + H+ (R03458, EC 1.1.1.193). Catalysed by diaminohydroxyphosphoribosylaminopyrimidine deaminase / 5-amino-6-(5-phosphoribosylamino)uracil reductase: ribD.
4. 5-Amino-6-(5'-phospho-D-ribitylamino)uracil => 5-Amino-6-(1-D-ribitylamino)uracil. Reaction R07280.
5. New starting compound: D-Ribulose 5-phosphate => L-3,4-Dihydroxybutan-2-one 4-phosphate. Reaction R07281.
6. 5-Amino-6-(1-D-ribitylamino)uracil + L-3,4-Dihydroxybutan-2-one 4-phosphate => 6,7-Dimethyl-8-(D-ribityl)lumazine. Reaction R04457.
7. 6,7-Dimethyl-8-(D-ribityl)lumazine => Riboflavin. 2 6,7-Dimethyl-8-(D-ribityl)lumazine <=> Riboflavin + 5-Amino-6-(1-D-ribitylamino)uracil (R00066, EC 2.5.1.9). Catalysed by riboflavin synthase: ribE (DV702_07465).
8. Riboflavin => FMN. ATP + Riboflavin <=> ADP + FMN (R00549, EC 2.7.1.26). Catalysed by riboflavin kinase / FMN adenylyltransferase: ribF (DV702_02815), DV702_11170.
9. FMN => FAD. ATP + FMN <=> Diphosphate + FAD (R00161, EC 2.7.7.2). Catalysed by riboflavin kinase / FMN adenylyltransferase: ribF, DV702_11170.

Further reactions
  Reduced FMN => Dimethylbenzimidazole. Reduced FMN + Oxygen <=> Dimethylbenzimidazole + D-Erythrose 4-phosphate + H2O (R09083, EC 1.13.11.79). Catalysed by 5,6-dimethylbenzimidazole synthase: bluB (DV702_11295).
  Prenol => Dimethylallyl phosphate. Prenol + ATP <=> Dimethylallyl phosphate + ADP (R12897, EC 2.7.1.-). Catalysed by hydroxyethylthiazole kinase: DV702_12440.

Modules complete in this genome
  Riboflavin biosynthesis, plants and bacteria, GTP => riboflavin/FMN/FAD (M00125)
